Path2Models BMID000000142082: Polycyclic aromatic hydrocarbon degradation
Organism: Nocardia brasiliensis ATCC 700358
1 reaction and 2 genes.
The model assigns no subsystems; reactions are grouped by the KEGG pathway of their KEGG reaction, so a group may be only a fragment of its pathway. Arrows are two-way because the pipeline did not curate directions.

reaction | equation | compartment | EC | gene rule | PMID
MNXR4119_i: Protocatechuate:oxygen 3,4-oxidoreductase (decyclizing) | 2 H(+) + 3-carboxy-cis,cis-muconate(3-) <=> 3,4-dihydroxybenzoate + dioxygen | intracellular | 1.13.11.3 | O3I_021760 or O3I_021765 | -

Genes: O3I_021760, O3I_021765